Organism: Saccharomyces cerevisiae S288C
Source: YMDB

Reactions of these enzymes among the pathway's metabolites:
1. CDP-DG(16:0/16:0) + Glycerol 3-phosphate => PGP(16:0/16:0) + hydron + Cytidine monophosphate; enzyme: CDP-diacylglycerol--glycerol-3-phosphate 3-phosphatidyltransferase (PGS1)
2. PGP(16:0/16:0) + water => phosphate + PG(16:0/16:0); enzyme: Phosphatidylglycerophosphatase GEP4, mitochondrial (GEP4)
3. PG(16:0/16:0) + CDP-DG(16:0/16:0) => Cytidine monophosphate + Hydrogen Ion + CL(10:0/14:1(9Z)/20:1(13Z)/22:1(11Z)); enzyme: Cardiolipin synthase (CRD1)
4. CL(10:0/14:1(9Z)/20:1(13Z)/22:1(11Z)) => 1-MLCL(0:0/10:0/14:1(9Z)/20:1(13Z)); enzyme: Cld1p (N1P9W4)
5. PA(10:0/14:1(9Z)) + Hydrogen Ion + Cytidine triphosphate => Pyrophosphate + CDP-DG(10:0/14:1(9Z)); enzyme: Phosphatidate cytidylyltransferase (CDS1), Phosphatidate cytidylyltransferase, mitochondrial (TAM41)
6. CDP-DG(10:0/14:1(9Z)) + Glycerol 3-phosphate => PGP(16:0/16:0) + Hydrogen Ion + Cytidine monophosphate; enzyme: CDP-diacylglycerol--glycerol-3-phosphate 3-phosphatidyltransferase (PGS1)
7. 2-MLCL(16:0/16:0/16:0/0:0) => CL(10:0/14:1(9Z)/20:1(13Z)/22:1(11Z)); enzyme: Taz1p (N1NWI7)

Proteins:
Probable 1-acyl-sn-glycerol-3-phosphate acyltransferase (SLC1, YDL052C, P33333); Glycerol-3-phosphate O-acyltransferase 1 (GPT1, YBL011W, P32784); Glycerol-3-phosphate O-acyltransferase 2 (GPT2, YKR067W, P36148); Lysophospholipid acyltransferase (ALE1, YOR175C, Q08548); CDP-diacylglycerol--glycerol-3-phosphate 3-phosphatidyltransferase (PGS1, YCL004W, P25578); Phosphatidate cytidylyltransferase (CDS1, YBR029C, P38221); Cardiolipin synthase (CRD1, YDL142C, Q07560); Lipase 5 (TGL5, YOR081C, Q12043); Lipase 4 (TGL4, YKR089C, P36165); Phosphatidylglycerophosphatase GEP4, mitochondrial (GEP4, YHR100C, P38812); Taz1p (N1NWI7); Cld1p (N1P9W4); Mitochondrial distribution and morphology protein 35 (MDM35, YKL053C-A, O60200); Mitochondrial distribution and morphology protein 10 (MDM10, YAL010C, P18409); Maintenance of mitochondrial morphology protein 1 (MMM1, YLL006W, P41800); Mitochondrial distribution and morphology protein 34 (MDM34, YGL219C, P53083); Phosphatidate cytidylyltransferase, mitochondrial (TAM41, YGR046W, P53230); Protein UPS1, mitochondrial (UPS1, YLR193C, Q05776); Lysophosphatidic acid:oleoyl-CoA acyltransferase 1 (LOA1, YPR139C, Q06508); Mitochondrial distribution and morphology protein 12 (MDM12, YOL009C, Q92328)

Metabolites:
Coenzyme A; Glycerol 3-phosphate; Pyrophosphate; LPA(16:0/0:0); Cytidine triphosphate; Palmityl-CoA; Dihydroxyacetone phosphate; Cytidine monophosphate; NADPH; NADP; hexadec-2-enoyl-CoA; palmitoyl-CoA; hydron; water; phosphate; PA(16:0/16:1(9Z)); CL(10:0/14:1(9Z)/20:1(13Z)/22:1(11Z)); 1-MLCL(0:0/10:0/14:1(9Z)/20:1(13Z)); 2-MLCL(16:0/16:0/16:0/0:0); CDP-DG(10:0/14:1(9Z)); CDP-DG(16:0/16:0); PA(10:0/14:1(9Z)); PGP(16:0/16:0); PG(16:0/16:0); Glycerone phosphate

Pathway: Cardiolipin Biosynthesis CL(10:0/14:1(9Z)/20:1(13Z)/22:1(11Z)) (PW004700)